Subdoligranulum_variabile_DSM_15176_fna_assembly_RAST_fbamodel_SEED_model (hzauzqy/Exogenous-Nutrients): D-Glutamine and D-glutamate metabolism
Organism: Subdoligranulum variabile DSM 15176
3 reactions and 3 genes.
The model file names no subsystems; reactions are grouped by the subsystem or pathway that their identifiers have in BiGG, VMH, KEGG or MetaCyc, so a group may be only a fragment of its pathway.

1. UDP-N-acetylmuramate:L-alanine ligase (ADP-forming) (rxn02286_c0), EC 6.3.2.8
   ATP + L-Alanine + UDP-MurNAc -> H+ + ADP + Phosphate + UDP-N-acetylmuramoyl-L-alanine  (cytosol_0)
   Genes: COBRAProtein491 [Subdoligranulum_variabile_DSM_15176.fna_assembly.RAST.CDS.2044]

2. UDP-N-acetylmuramoyl-L-alanine:D-glutamate ligase(ADP-forming) (rxn02008_c0), EC 6.3.2.9
   ATP + UDP-N-acetylmuramoyl-L-alanine + D-Glutamate -> H+ + ADP + Phosphate + UDP-N-acetylmuramoyl-L-alanyl-D-glutamate  (cytosol_0)
   Genes: COBRAProtein621 [Subdoligranulum_variabile_DSM_15176.fna_assembly.RAST.CDS.2629]

3. glutamate racemase (rxn00193_c0), EC 5.1.1.3
   L-Glutamate <-> D-Glutamate  (cytosol_0)
   Genes: COBRAProtein630 [Subdoligranulum_variabile_DSM_15176.fna_assembly.RAST.CDS.3154]

Genes: COBRAProtein491, COBRAProtein621, COBRAProtein630